Biosynthesis of secondary metabolites - Pseudomonas gorinensis (part 1 of 3)
KEGG pathway psk01110
Organism: Pseudomonas gorinensis (Prokaryotes > Bacteria > other Gammaproteobacteria > Pseudomonas)
Derived from the reference map by orthology, which does not show that the pathway is active here.
Only part of this genome's gene assignments is listed here.
Class: Pathway map

Valine/isoleucine biosynthesis, pyruvate => valine / 2-oxobutanoate => isoleucine (module M00019, complete in this genome)
(1) Pyruvate <=> (S)-2-Acetolactate. (S)-2-Acetolactate + CO2 <=> 2 Pyruvate (R00226, EC 2.2.1.6). Catalysed by acetolactate synthase I/II/III large subunit: U771_08640, U771_16405, U771_26940; acetolactate synthase I/III small subunit: U771_26935.
(2) (S)-2-Acetolactate <=> 3-Hydroxy-3-methyl-2-oxobutanoic acid (R05071, EC 1.1.1.86). Catalysed by ketol-acid reductoisomerase: U771_26930.
(3) 3-Hydroxy-3-methyl-2-oxobutanoic acid <=> (R)-2,3-Dihydroxy-3-methylbutanoate. (R)-2,3-Dihydroxy-3-methylbutanoate + NADP+ <=> 3-Hydroxy-3-methyl-2-oxobutanoic acid + NADPH + H+ (R04440, EC 1.1.1.86). Catalysed by ketol-acid reductoisomerase: U771_26930.
  Alternative to steps 2-3: (S)-2-Acetolactate => (R)-2,3-Dihydroxy-3-methylbutanoate. (R)-2,3-Dihydroxy-3-methylbutanoate + NADP+ <=> (S)-2-Acetolactate + NADPH + H+ (R04439, EC 1.1.1.86). Catalysed by ketol-acid reductoisomerase: U771_26930.
(4) (R)-2,3-Dihydroxy-3-methylbutanoate <=> 3-Methyl-2-oxobutanoic acid. (R)-2,3-Dihydroxy-3-methylbutanoate <=> 3-Methyl-2-oxobutanoic acid + H2O (R04441, EC 4.2.1.9). Catalysed by dihydroxy-acid dehydratase: U771_30010.
(5) 3-Methyl-2-oxobutanoic acid <=> L-Valine. L-Valine + 2-Oxoglutarate <=> 3-Methyl-2-oxobutanoic acid + L-Glutamate (R01214, EC 2.6.1.42). Catalysed by branched-chain amino acid aminotransferase: U771_21030.
(6) New starting compound: 2-Oxobutanoate <=> (S)-2-Aceto-2-hydroxybutanoate. Pyruvate + 2-Oxobutanoate <=> (S)-2-Aceto-2-hydroxybutanoate + CO2 (R08648, EC 2.2.1.6). Catalysed by acetolactate synthase I/II/III large subunit: U771_08640, U771_16405, U771_26940; acetolactate synthase I/III small subunit: U771_26935.
(7) (S)-2-Aceto-2-hydroxybutanoate <=> (R)-3-Hydroxy-3-methyl-2-oxopentanoate (R05069, EC 1.1.1.86). Catalysed by ketol-acid reductoisomerase: U771_26930.
(8) (R)-3-Hydroxy-3-methyl-2-oxopentanoate <=> (R)-2,3-Dihydroxy-3-methylpentanoate. (R)-2,3-Dihydroxy-3-methylpentanoate + NADP+ <=> (R)-3-Hydroxy-3-methyl-2-oxopentanoate + NADPH + H+ (R05068, EC 1.1.1.86). Catalysed by ketol-acid reductoisomerase: U771_26930.
(9) (R)-2,3-Dihydroxy-3-methylpentanoate <=> (S)-3-Methyl-2-oxopentanoic acid. (R)-2,3-Dihydroxy-3-methylpentanoate <=> (S)-3-Methyl-2-oxopentanoic acid + H2O (R05070, EC 4.2.1.9). Catalysed by dihydroxy-acid dehydratase: U771_30010.
(10) (S)-3-Methyl-2-oxopentanoic acid <=> L-Isoleucine. L-Isoleucine + 2-Oxoglutarate <=> (S)-3-Methyl-2-oxopentanoic acid + L-Glutamate (R02199, EC 2.6.1.42). Catalysed by branched-chain amino acid aminotransferase: U771_21030.

Heme biosynthesis, plants and bacteria, glutamate => heme (module M00121, complete in this genome)
(1) L-Glutamate <=> L-Glutamyl-tRNA(Glu). tRNA(Glu) + L-Glutamate + ATP <=> L-Glutamyl-tRNA(Glu) + Diphosphate + AMP (R05578, EC 6.1.1.17). Catalysed by glutamyl-tRNA synthetase: U771_22040.
(2) L-Glutamyl-tRNA(Glu) <=> (S)-4-Amino-5-oxopentanoate. L-Glutamyl-tRNA(Glu) + NADPH + H+ <=> (S)-4-Amino-5-oxopentanoate + tRNA(Glu) + NADP+ (R04109, EC 1.2.1.70). Catalysed by glutamyl-tRNA reductase: U771_04225.
(3) (S)-4-Amino-5-oxopentanoate <=> 5-Aminolevulinate. 5-Aminolevulinate <=> (S)-4-Amino-5-oxopentanoate (R02272, EC 5.4.3.8). Catalysed by glutamate-1-semialdehyde 2,1-aminomutase: U771_27780.
(4) 5-Aminolevulinate <=> Porphobilinogen. 2 5-Aminolevulinate <=> Porphobilinogen + 2 H2O (R00036, EC 4.2.1.24). Catalysed by porphobilinogen synthase: U771_11120, U771_30565.
(5) Porphobilinogen <=> Hydroxymethylbilane. 4 Porphobilinogen + H2O <=> Hydroxymethylbilane + 4 Ammonia (R00084, EC 2.5.1.61). Catalysed by hydroxymethylbilane synthase: U771_30670.
(6) Hydroxymethylbilane <=> Uroporphyrinogen III. Hydroxymethylbilane <=> Uroporphyrinogen III + H2O (R03165, EC 4.2.1.75). Catalysed by uroporphyrinogen-III synthase: U771_30664.
(7) Uroporphyrinogen III <=> Coproporphyrinogen III. Uroporphyrinogen III <=> Coproporphyrinogen III + 4 CO2 (R03197, EC 4.1.1.37). Catalysed by uroporphyrinogen decarboxylase: hemE (U771_02455).
(8) Coproporphyrinogen III <=> Protoporphyrinogen IX. Coproporphyrinogen III + Oxygen <=> Protoporphyrinogen IX + 2 CO2 + 2 H2O (R03220, EC 1.3.3.3). Catalysed by coproporphyrinogen III oxidase: U771_00330. Alternatively: Coproporphyrinogen III + 2 S-Adenosyl-L-methionine <=> Protoporphyrinogen IX + 2 CO2 + 2 L-Methionine + 2 5'-Deoxyadenosine (R06895, EC 1.3.98.3). Catalysed by oxygen-independent coproporphyrinogen III oxidase: U771_13685, U771_13690, U771_23760.
(9) Protoporphyrinogen IX => Protoporphyrin. Protoporphyrinogen IX + 3 Acceptor <=> Protoporphyrin + 3 Reduced acceptor (R12605, EC 1.3.99.-). Catalysed by protoporphyrinogen IX oxidase: U771_28705.
(10) Protoporphyrin <=> Heme. Protoporphyrin + Fe2+ <=> Heme + 2 H+ (R00310, EC 4.98.1.1). Catalysed by protoporphyrin/coproporphyrin ferrochelatase: U771_04320.

Riboflavin biosynthesis, plants and bacteria, GTP => riboflavin/FMN/FAD (module M00125, complete in this genome)
(1) GTP <=> 2,5-Diamino-6-(5-phospho-D-ribosylamino)pyrimidin-4(3H)-one. GTP + 4 H2O <=> Formate + 2,5-Diamino-6-(5-phospho-D-ribosylamino)pyrimidin-4(3H)-one + 2 Orthophosphate (R00425, EC 3.5.4.25). Catalysed by GTP cyclohydrolase II: U771_28250; 3,4-dihydroxy 2-butanone 4-phosphate synthase / GTP cyclohydrolase II: U771_12190, U771_28270.
(2) 2,5-Diamino-6-(5-phospho-D-ribosylamino)pyrimidin-4(3H)-one <=> 5-Amino-6-(5'-phosphoribosylamino)uracil. 2,5-Diamino-6-(5-phospho-D-ribosylamino)pyrimidin-4(3H)-one + H2O <=> 5-Amino-6-(5'-phosphoribosylamino)uracil + Ammonia (R03459, EC 3.5.4.26). Catalysed by diaminohydroxyphosphoribosylaminopyrimidine deaminase / 5-amino-6-(5-phosphoribosylamino)uracil reductase: ribD (U771_28280).
(3) 5-Amino-6-(5'-phosphoribosylamino)uracil <=> 5-Amino-6-(5'-phospho-D-ribitylamino)uracil. 5-Amino-6-(5'-phospho-D-ribitylamino)uracil + NADP+ <=> 5-Amino-6-(5'-phosphoribosylamino)uracil + NADPH + H+ (R03458, EC 1.1.1.193). Catalysed by diaminohydroxyphosphoribosylaminopyrimidine deaminase / 5-amino-6-(5-phosphoribosylamino)uracil reductase: ribD.
(4) 5-Amino-6-(5'-phospho-D-ribitylamino)uracil <=> 5-Amino-6-(1-D-ribitylamino)uracil. 5-Amino-6-(5'-phospho-D-ribitylamino)uracil + H2O <=> 5-Amino-6-(1-D-ribitylamino)uracil + Orthophosphate (R07280, EC 3.1.3.104). Catalysed by FMN hydrolase / 5-amino-6-(5-phospho-D-ribitylamino)uracil phosphatase: U771_30745.
(5) New starting compound: D-Ribulose 5-phosphate <=> L-3,4-Dihydroxybutan-2-one 4-phosphate. D-Ribulose 5-phosphate <=> L-3,4-Dihydroxybutan-2-one 4-phosphate + Formate (R07281, EC 4.1.99.12). Catalysed by 3,4-dihydroxy 2-butanone 4-phosphate synthase / GTP cyclohydrolase II: U771_12190, U771_28270.
(6) 5-Amino-6-(1-D-ribitylamino)uracil + L-3,4-Dihydroxybutan-2-one 4-phosphate <=> 6,7-Dimethyl-8-(D-ribityl)lumazine. 5-Amino-6-(1-D-ribitylamino)uracil + L-3,4-Dihydroxybutan-2-one 4-phosphate <=> 6,7-Dimethyl-8-(D-ribityl)lumazine + 2 H2O + Orthophosphate (R04457, EC 2.5.1.78). Catalysed by 6,7-dimethyl-8-ribityllumazine synthase: U771_24700, ribH (U771_28265).
(7) 6,7-Dimethyl-8-(D-ribityl)lumazine <=> Riboflavin. 2 6,7-Dimethyl-8-(D-ribityl)lumazine <=> Riboflavin + 5-Amino-6-(1-D-ribitylamino)uracil (R00066, EC 2.5.1.9). Catalysed by riboflavin synthase: U771_28275.
(8) Riboflavin <=> FMN. ATP + Riboflavin <=> ADP + FMN (R00549, EC 2.7.1.26). Catalysed by riboflavin kinase / FMN adenylyltransferase: U771_04380.
(9) FMN <=> FAD. ATP + FMN <=> Diphosphate + FAD (R00161, EC 2.7.7.2). Catalysed by riboflavin kinase / FMN adenylyltransferase: U771_04380.

Histidine biosynthesis, PRPP => histidine (module M00026, complete in this genome)
(1) 5-Phospho-alpha-D-ribose 1-diphosphate <=> 1-(5-Phospho-D-ribosyl)-ATP. 1-(5-Phospho-D-ribosyl)-ATP + Diphosphate <=> ATP + 5-Phospho-alpha-D-ribose 1-diphosphate (R01071, EC 2.4.2.17). Catalysed by ATP phosphoribosyltransferase: hisG (U771_05685); ATP phosphoribosyltransferase regulatory subunit: hisZ (U771_03045).
(2) 1-(5-Phospho-D-ribosyl)-ATP <=> Phosphoribosyl-AMP. 1-(5-Phospho-D-ribosyl)-ATP + H2O <=> Phosphoribosyl-AMP + Diphosphate (R04035, EC 3.6.1.31). Catalysed by phosphoribosyl-ATP pyrophosphohydrolase: U771_02260.
(3) Phosphoribosyl-AMP <=> 5-(5-Phospho-D-ribosylaminoformimino)-1-(5-phosphoribosyl)-imidazole-4-carboxamide. Phosphoribosyl-AMP + H2O <=> 5-(5-Phospho-D-ribosylaminoformimino)-1-(5-phosphoribosyl)-imidazole-4-carboxamide (R04037, EC 3.5.4.19). Catalysed by phosphoribosyl-AMP cyclohydrolase: hisI (U771_02265).
(4) 5-(5-Phospho-D-ribosylaminoformimino)-1-(5-phosphoribosyl)-imidazole-4-carboxamide <=> N-(5'-Phospho-D-1'-ribulosylformimino)-5-amino-1-(5''-phospho-D-ribosyl)-4-imidazolecarboxamide (R04640, EC 5.3.1.16). Catalysed by phosphoribosylformimino-5-aminoimidazole carboxamide ribotide isomerase: U771_02000.
(5) N-(5'-Phospho-D-1'-ribulosylformimino)-5-amino-1-(5''-phospho-D-ribosyl)-4-imidazolecarboxamide <=> D-erythro-1-(Imidazol-4-yl)glycerol 3-phosphate. N-(5'-Phospho-D-1'-ribulosylformimino)-5-amino-1-(5''-phospho-D-ribosyl)-4-imidazolecarboxamide + L-Glutamine <=> D-erythro-1-(Imidazol-4-yl)glycerol 3-phosphate + 1-(5'-Phosphoribosyl)-5-amino-4-imidazolecarboxamide + L-Glutamate (R04558, EC 4.3.2.10). Catalysed by imidazole glycerol-phosphate synthase subunit HisF: U771_02005; imidazole glycerol-phosphate synthase subunit HisH: hisH (U771_01990).
(6) D-erythro-1-(Imidazol-4-yl)glycerol 3-phosphate <=> 3-(Imidazol-4-yl)-2-oxopropyl phosphate. D-erythro-1-(Imidazol-4-yl)glycerol 3-phosphate <=> 3-(Imidazol-4-yl)-2-oxopropyl phosphate + H2O (R03457, EC 4.2.1.19). Catalysed by imidazoleglycerol-phosphate dehydratase: hisB (U771_01985).
(7) 3-(Imidazol-4-yl)-2-oxopropyl phosphate <=> L-Histidinol phosphate. L-Histidinol phosphate + 2-Oxoglutarate <=> 3-(Imidazol-4-yl)-2-oxopropyl phosphate + L-Glutamate (R03243, EC 2.6.1.9). Catalysed by histidinol-phosphate aminotransferase: U771_05695, U771_09285, U771_26525.
(8) L-Histidinol phosphate <=> L-Histidinol. Reaction R03013.
(9) L-Histidinol <=> L-Histidinal. L-Histidinol + NAD+ <=> L-Histidinal + NADH + H+ (R03012, EC 1.1.1.23). Catalysed by histidinol dehydrogenase: U771_05690.
(10) L-Histidinal <=> L-Histidine. L-Histidinal + H2O + NAD+ <=> L-Histidine + NADH + H+ (R01163, EC 1.1.1.23). Catalysed by histidinol dehydrogenase: U771_05690.

Ubiquinone biosynthesis, prokaryotes, chorismate (+ polyprenyl-PP) => ubiquinol (module M00117, complete in this genome)
(1) Chorismate <=> 4-Hydroxybenzoate. 4-Hydroxybenzoate + Pyruvate <=> Chorismate (R01302, EC 4.1.3.40). Catalysed by chorismate lyase: U771_31195.
(2) 4-Hydroxybenzoate + all-trans-Polyprenyl diphosphate <=> 4-Hydroxy-3-polyprenylbenzoate. all-trans-Polyprenyl diphosphate + 4-Hydroxybenzoate <=> 4-Hydroxy-3-polyprenylbenzoate + Diphosphate (R05000, EC 2.5.1.39). Catalysed by 4-hydroxybenzoate polyprenyltransferase: ubiA (U771_31200).
(3) 4-Hydroxy-3-polyprenylbenzoate <=> 2-Polyprenylphenol. 2-Polyprenylphenol + CO2 <=> 4-Hydroxy-3-polyprenylbenzoate (R04985, EC 4.1.1.98). Catalysed by 4-hydroxy-3-polyprenylbenzoate decarboxylase: U771_30480; flavin prenyltransferase: U771_27970.
(4) 2-Polyprenylphenol <=> 2-Polyprenyl-6-hydroxyphenol. 2-Polyprenylphenol + NADPH + H+ + Oxygen <=> 2-Polyprenyl-6-hydroxyphenol + NADP+ + H2O (R08768, EC 1.14.13.240). Catalysed by 2-polyprenylphenol 6-hydroxylase: U771_30380.
(5) 2-Polyprenyl-6-hydroxyphenol <=> 2-Polyprenyl-6-methoxyphenol. 2-Polyprenyl-6-hydroxyphenol + S-Adenosyl-L-methionine <=> 2-Polyprenyl-6-methoxyphenol + S-Adenosyl-L-homocysteine (R08769, EC 2.1.1.222). Catalysed by 2-polyprenyl-6-hydroxyphenyl methylase / 3-demethylubiquinone-9 3-methyltransferase: U771_09255.
(6) 2-Polyprenyl-6-methoxyphenol <=> 2-Methoxy-6-all-trans-polyprenyl-1,4-benzoquinol. 2-Polyprenyl-6-methoxyphenol + Oxygen <=> 2-Methoxy-6-all-trans-polyprenyl-1,4-benzoquinol + H2O (R12658, EC 1.14.13.-). Catalysed by 2-octaprenyl-6-methoxyphenol hydroxylase: U771_30390.
(7) 2-Methoxy-6-all-trans-polyprenyl-1,4-benzoquinol <=> 5-Methoxy-2-methyl-3-(all-trans-polyprenyl)benzene-1,4-diol. S-Adenosyl-L-methionine + 2-Methoxy-6-all-trans-polyprenyl-1,4-benzoquinol <=> S-Adenosyl-L-homocysteine + 5-Methoxy-2-methyl-3-(all-trans-polyprenyl)benzene-1,4-diol (R09737, EC 2.1.1.201). Catalysed by demethylmenaquinone methyltransferase / 2-methoxy-6-polyprenyl-1,4-benzoquinol methylase: ubiE (U771_02280).
(8) 5-Methoxy-2-methyl-3-(all-trans-polyprenyl)benzene-1,4-diol <=> 3-Demethylubiquinol. 5-Methoxy-2-methyl-3-(all-trans-polyprenyl)benzene-1,4-diol + Reduced acceptor + Oxygen <=> 3-Demethylubiquinol + Acceptor + H2O (R12067, EC 1.14.99.60). Catalysed by 3-demethoxyubiquinol 3-hydroxylase: U771_26465, U771_28730.
(9) 3-Demethylubiquinol <=> Ubiquinol. S-Adenosyl-L-methionine + 3-Demethylubiquinol <=> S-Adenosyl-L-homocysteine + Ubiquinol (R12657, EC 2.1.1.64). Catalysed by 2-polyprenyl-6-hydroxyphenyl methylase / 3-demethylubiquinone-9 3-methyltransferase: U771_09255.

Siroheme biosynthesis, glutamyl-tRNA => siroheme (module M00846, complete in this genome)
(1) L-Glutamyl-tRNA(Glu) <=> (S)-4-Amino-5-oxopentanoate. Reaction R04109 (U771_04225), as in step 2 of module M00121.
(2) (S)-4-Amino-5-oxopentanoate <=> 5-Aminolevulinate. Reaction R02272 (U771_27780), as in step 3 of module M00121.
(3) 5-Aminolevulinate <=> Porphobilinogen. Reaction R00036 (U771_11120, U771_30565), as in step 4 of module M00121.
(4) Porphobilinogen <=> Hydroxymethylbilane. Reaction R00084 (U771_30670), as in step 5 of module M00121.
(5) Hydroxymethylbilane <=> Uroporphyrinogen III. Reaction R03165 (U771_30664), as in step 6 of module M00121.
(6) Uroporphyrinogen III <=> Precorrin 2. 2 S-Adenosyl-L-methionine + Uroporphyrinogen III <=> 2 S-Adenosyl-L-homocysteine + Precorrin 2 (R03194, EC 2.1.1.107). Catalysed by uroporphyrin-III C-methyltransferase / precorrin-2 dehydrogenase / sirohydrochlorin ferrochelatase: U771_20015; uroporphyrin-III C-methyltransferase: U771_13700, U771_23970; uroporphyrin-III C-methyltransferase: U771_30662.
(7) Precorrin 2 <=> Sirohydrochlorin. Precorrin 2 + NAD+ <=> Sirohydrochlorin + NADH + H+ (R03947, EC 1.3.1.76). Catalysed by uroporphyrin-III C-methyltransferase / precorrin-2 dehydrogenase / sirohydrochlorin ferrochelatase: U771_20015.
(8) Sirohydrochlorin <=> Siroheme. Siroheme + 2 H+ <=> Fe2+ + Sirohydrochlorin (R02864, EC 4.99.1.4). Catalysed by uroporphyrin-III C-methyltransferase / precorrin-2 dehydrogenase / sirohydrochlorin ferrochelatase: U771_20015.

Shikimate pathway, phosphoenolpyruvate + erythrose-4P => chorismate (module M00022, complete in this genome)
(1) Phosphoenolpyruvate + D-Erythrose 4-phosphate <=> 2-Dehydro-3-deoxy-D-arabino-heptonate 7-phosphate. Phosphoenolpyruvate + D-Erythrose 4-phosphate + H2O <=> 2-Dehydro-3-deoxy-D-arabino-heptonate 7-phosphate + Orthophosphate (R01826, EC 2.5.1.54). Catalysed by 3-deoxy-7-phosphoheptulonate synthase: U771_09595, U771_09690, U771_11360.
(2) 2-Dehydro-3-deoxy-D-arabino-heptonate 7-phosphate <=> 3-Dehydroquinate. 2-Dehydro-3-deoxy-D-arabino-heptonate 7-phosphate <=> 3-Dehydroquinate + Orthophosphate (R03083, EC 4.2.3.4). Catalysed by 3-dehydroquinate synthase: U771_02435, U771_12340.
(3) 3-Dehydroquinate <=> 3-Dehydroshikimate. 3-Dehydroquinate <=> 3-Dehydroshikimate + H2O (R03084, EC 4.2.1.10). Catalysed by 3-dehydroquinate dehydratase II: U771_03520, U771_22240, U771_27600.
(4) 3-Dehydroshikimate <=> Shikimate. Shikimate + NADP+ <=> 3-Dehydroshikimate + NADPH + H+ (R02413, EC 1.1.1.25). Catalysed by shikimate dehydrogenase: aroE (U771_00335).
(5) Shikimate <=> Shikimate 3-phosphate. ATP + Shikimate <=> ADP + Shikimate 3-phosphate (R02412, EC 2.7.1.71). Catalysed by shikimate kinase: aroK (U771_02430).
(6) Shikimate 3-phosphate <=> 5-O-(1-Carboxyvinyl)-3-phosphoshikimate. Phosphoenolpyruvate + Shikimate 3-phosphate <=> Orthophosphate + 5-O-(1-Carboxyvinyl)-3-phosphoshikimate (R03460, EC 2.5.1.19). Catalysed by 3-phosphoshikimate 1-carboxyvinyltransferase: U771_14710; cyclohexadieny/prephenate dehydrogenase / 3-phosphoshikimate 1-carboxyvinyltransferase: U771_09290.
(7) 5-O-(1-Carboxyvinyl)-3-phosphoshikimate <=> Chorismate. 5-O-(1-Carboxyvinyl)-3-phosphoshikimate <=> Chorismate + Orthophosphate (R01714, EC 4.2.3.5). Catalysed by chorismate synthase: U771_22610.

Tryptophan biosynthesis, chorismate => tryptophan (module M00023, complete in this genome)
(1) Chorismate <=> Anthranilate. Chorismate + Ammonia <=> Anthranilate + Pyruvate + H2O (R00985, EC 4.1.3.27). Catalysed by anthranilate synthase component I: U771_28765; anthranilate synthase component II: U771_28760. Alternatively: Chorismate + L-Glutamine <=> Anthranilate + Pyruvate + L-Glutamate (R00986, EC 4.1.3.27). Catalysed by anthranilate synthase component I: U771_28765; anthranilate synthase component II: U771_28760.
(2) Anthranilate <=> N-(5-Phospho-D-ribosyl)anthranilate. N-(5-Phospho-D-ribosyl)anthranilate + Diphosphate <=> Anthranilate + 5-Phospho-alpha-D-ribose 1-diphosphate (R01073, EC 2.4.2.18). Catalysed by anthranilate phosphoribosyltransferase: trpD (U771_28755).
(3) N-(5-Phospho-D-ribosyl)anthranilate <=> 1-(2-Carboxyphenylamino)-1-deoxy-D-ribulose 5-phosphate (R03509, EC 5.3.1.24). Catalysed by phosphoribosylanthranilate isomerase: U771_21925.
(4) 1-(2-Carboxyphenylamino)-1-deoxy-D-ribulose 5-phosphate <=> Indoleglycerol phosphate. 1-(2-Carboxyphenylamino)-1-deoxy-D-ribulose 5-phosphate <=> Indoleglycerol phosphate + CO2 + H2O (R03508, EC 4.1.1.48). Catalysed by indole-3-glycerol phosphate synthase: trpC (U771_28750).
(5) Indoleglycerol phosphate <=> L-Tryptophan. L-Serine + Indoleglycerol phosphate <=> L-Tryptophan + D-Glyceraldehyde 3-phosphate + H2O (R02722, EC 4.2.1.20). Catalysed by tryptophan synthase alpha chain: trpA (U771_00390); tryptophan synthase beta chain: U771_00395.

Threonine biosynthesis, aspartate => homoserine => threonine (module M00018, complete in this genome)
(1) L-Aspartate <=> 4-Phospho-L-aspartate. ATP + L-Aspartate <=> ADP + 4-Phospho-L-aspartate (R00480, EC 2.7.2.4). Catalysed by aspartate kinase: U771_24685.
(2) 4-Phospho-L-aspartate <=> L-Aspartate 4-semialdehyde. L-Aspartate 4-semialdehyde + Orthophosphate + NADP+ <=> 4-Phospho-L-aspartate + NADPH + H+ (R02291, EC 1.2.1.11). Catalysed by aspartate-semialdehyde dehydrogenase: U771_21945.
(3) L-Aspartate 4-semialdehyde <=> L-Homoserine. L-Homoserine + NAD+ <=> L-Aspartate 4-semialdehyde + NADH + H+ (R01773, EC 1.1.1.3). Catalysed by homoserine dehydrogenase: U771_25955. Alternatively: L-Homoserine + NADP+ <=> L-Aspartate 4-semialdehyde + NADPH + H+ (R01775, EC 1.1.1.3). Catalysed by homoserine dehydrogenase: U771_25955.
(4) L-Homoserine <=> O-Phospho-L-homoserine. ATP + L-Homoserine <=> ADP + O-Phospho-L-homoserine (R01771, EC 2.7.1.39). Catalysed by phosphoserine / homoserine phosphotransferase: thrH (U771_24125); homoserine kinase type II: U771_00605.
(5) O-Phospho-L-homoserine <=> L-Threonine. O-Phospho-L-homoserine + H2O <=> L-Threonine + Orthophosphate (R01466, EC 4.2.3.1). Catalysed by threonine synthase: U771_25950.

Leucine biosynthesis, 2-oxoisovalerate => 2-oxoisocaproate (module M00432, complete in this genome)
(1) 3-Methyl-2-oxobutanoic acid + Acetyl-CoA <=> alpha-Isopropylmalate. alpha-Isopropylmalate + CoA <=> Acetyl-CoA + 3-Methyl-2-oxobutanoic acid + H2O (R01213, EC 2.3.3.13). Catalysed by 2-isopropylmalate synthase: U771_26220.
(2) alpha-Isopropylmalate <=> (2R,3S)-3-Isopropylmalate. alpha-Isopropylmalate <=> 2-Isopropylmaleate + H2O (R03968, EC 4.2.1.33). Catalysed by 3-isopropylmalate/(R)-2-methylmalate dehydratase large subunit: U771_21965; 3-isopropylmalate/(R)-2-methylmalate dehydratase small subunit: U771_21960. Then: (2R,3S)-3-Isopropylmalate <=> 2-Isopropylmaleate + H2O (R04001, EC 4.2.1.33). Catalysed by 3-isopropylmalate/(R)-2-methylmalate dehydratase large subunit: U771_21965; 3-isopropylmalate/(R)-2-methylmalate dehydratase small subunit: U771_21960.
(3) (2R,3S)-3-Isopropylmalate => 4-Methyl-2-oxopentanoate. (2R,3S)-3-Isopropylmalate + NAD+ <=> (2S)-2-Isopropyl-3-oxosuccinate + NADH + H+ (R04426, EC 1.1.1.85). Catalysed by 3-isopropylmalate dehydrogenase: U771_21950. Then: 4-Methyl-2-oxopentanoate + CO2 <=> (2S)-2-Isopropyl-3-oxosuccinate (R01652). Non-enzymatic.

dTDP-L-Rha biosynthesis, Glc-1P => dTDP-L-Rha (module M00793, complete in this genome)
(1) D-Glucose 1-phosphate <=> dTDP-glucose. dTTP + D-Glucose 1-phosphate <=> Diphosphate + dTDP-glucose (R02328, EC 2.7.7.24). Catalysed by glucose-1-phosphate thymidylyltransferase: U771_01700.
(2) dTDP-glucose <=> dTDP-4-oxo-6-deoxy-D-glucose. dTDP-glucose <=> dTDP-4-oxo-6-deoxy-D-glucose + H2O (R06513, EC 4.2.1.46). Catalysed by dTDP-glucose 4,6-dehydratase: U771_01705.
(3) dTDP-4-oxo-6-deoxy-D-glucose <=> dTDP-4-dehydro-beta-L-rhamnose (R06514, EC 5.1.3.13). Catalysed by dTDP-4-dehydrorhamnose 3,5-epimerase: U771_01695.
(4) dTDP-4-dehydro-beta-L-rhamnose <=> dTDP-L-rhamnose. dTDP-L-rhamnose + NADP+ <=> dTDP-4-dehydro-beta-L-rhamnose + NADPH + H+ (R02777, EC 1.1.1.133). Catalysed by dTDP-4-dehydrorhamnose reductase: U771_01690, U771_28335.

Phenylalanine biosynthesis, chorismate => phenylpyruvate => phenylalanine (module M00024, complete in this genome)
(1) Chorismate <=> Prephenate (R01715, EC 5.4.99.5). Catalysed by chorismate mutase: U771_02075; chorismate mutase / prephenate dehydratase: U771_09280.
(2) Prephenate <=> Phenylpyruvate. Prephenate <=> Phenylpyruvate + H2O + CO2 (R01373, EC 4.2.1.51, 4.2.1.91). Catalysed by cyclohexadienyl dehydratase: U771_08690; chorismate mutase / prephenate dehydratase: U771_09280.
(3) Phenylpyruvate <=> L-Phenylalanine. L-Phenylalanine + 2-Oxoglutarate <=> Phenylpyruvate + L-Glutamate (R00694, EC 2.6.1.1, 2.6.1.57, 2.6.1.9). Catalysed by aspartate aminotransferase: U771_22395; aspartate aminotransferase: U771_23220; histidinol-phosphate aminotransferase: U771_05695, U771_09285, U771_26525; aromatic-amino-acid transaminase: U771_22055.

Tyrosine biosynthesis, chorismate => arogenate => tyrosine (module M00040, complete in this genome)
(1) Chorismate <=> Prephenate. Reaction R01715 (U771_02075, U771_09280), as in step 1 of module M00024.
(2) Prephenate <=> L-Arogenate. Oxaloacetate + L-Arogenate <=> L-Aspartate + Prephenate (R01731, EC 2.6.1.57). Catalysed by aromatic-amino-acid transaminase: U771_22055.
(3) L-Arogenate <=> L-Tyrosine. L-Arogenate + NAD+ <=> L-Tyrosine + CO2 + NADH + H+ (R00732, EC 1.3.1.43). Catalysed by cyclohexadieny/prephenate dehydrogenase / 3-phosphoshikimate 1-carboxyvinyltransferase: U771_09290.

Cysteine biosynthesis, serine => cysteine (module M00021, complete in this genome)
(1) L-Serine <=> O-Acetyl-L-serine. L-Serine + Acetyl-CoA <=> O-Acetyl-L-serine + CoA (R00586, EC 2.3.1.30). Catalysed by serine O-acetyltransferase: U771_01500, U771_24045, U771_26325.
(2) O-Acetyl-L-serine + Hydrogen sulfide <=> L-Cysteine. O-Acetyl-L-serine + Hydrogen sulfide <=> L-Cysteine + Acetate (R00897, EC 2.5.1.47). Catalysed by cysteine synthase: U771_07825, U771_08830, U771_24040.

C5 isoprenoid biosynthesis, non-mevalonate pathway (module M00096, partly present)
(1) D-Glyceraldehyde 3-phosphate + Pyruvate <=> 1-Deoxy-D-xylulose 5-phosphate. Pyruvate + D-Glyceraldehyde 3-phosphate <=> 1-Deoxy-D-xylulose 5-phosphate + CO2 (R05636, EC 2.2.1.7). Catalysed by 1-deoxy-D-xylulose-5-phosphate synthase: U771_28230.
(2) 1-Deoxy-D-xylulose 5-phosphate <=> 2-C-Methyl-D-erythritol 4-phosphate. 2-C-Methyl-D-erythritol 4-phosphate + NADP+ <=> 1-Deoxy-D-xylulose 5-phosphate + NADPH + H+ (R05688, EC 1.1.1.267). Catalysed by 1-deoxy-D-xylulose-5-phosphate reductoisomerase: U771_07535.
(3) 2-C-Methyl-D-erythritol 4-phosphate <=> 4-(Cytidine 5'-diphospho)-2-C-methyl-D-erythritol. 2-C-Methyl-D-erythritol 4-phosphate + CTP <=> 4-(Cytidine 5'-diphospho)-2-C-methyl-D-erythritol + Diphosphate (R05633, EC 2.7.7.60). Catalysed by 2-C-methyl-D-erythritol 4-phosphate cytidylyltransferase: ispD (U771_07615).
(4) 4-(Cytidine 5'-diphospho)-2-C-methyl-D-erythritol <=> 2-Phospho-4-(cytidine 5'-diphospho)-2-C-methyl-D-erythritol. 4-(Cytidine 5'-diphospho)-2-C-methyl-D-erythritol + ATP <=> 2-Phospho-4-(cytidine 5'-diphospho)-2-C-methyl-D-erythritol + ADP (R05634, EC 2.7.1.148). Catalysed by 4-diphosphocytidyl-2-C-methyl-D-erythritol kinase: ipk (U771_04210).
(5) 2-Phospho-4-(cytidine 5'-diphospho)-2-C-methyl-D-erythritol <=> 2-C-Methyl-D-erythritol 2,4-cyclodiphosphate. 2-Phospho-4-(cytidine 5'-diphospho)-2-C-methyl-D-erythritol <=> 2-C-Methyl-D-erythritol 2,4-cyclodiphosphate + CMP (R05637, EC 4.6.1.12). Catalysed by 2-C-methyl-D-erythritol 2,4-cyclodiphosphate synthase: ispF (U771_07635).
(6) 2-C-Methyl-D-erythritol 2,4-cyclodiphosphate <=> 1-Hydroxy-2-methyl-2-butenyl 4-diphosphate. 2-C-Methyl-D-erythritol 2,4-cyclodiphosphate + 2 Reduced ferredoxin <=> 1-Hydroxy-2-methyl-2-butenyl 4-diphosphate + H2O + 2 Oxidized ferredoxin (R08689, EC 1.17.7.1). Catalysed by (E)-4-hydroxy-3-methylbut-2-enyl-diphosphate synthase: U771_26260. Alternatively: 1-Hydroxy-2-methyl-2-butenyl 4-diphosphate + H2O + Oxidized flavodoxin <=> 2-C-Methyl-D-erythritol 2,4-cyclodiphosphate + Reduced flavodoxin (R10859, EC 1.17.7.3). Catalysed by (E)-4-hydroxy-3-methylbut-2-enyl-diphosphate synthase: U771_26260.
(7) 1-Hydroxy-2-methyl-2-butenyl 4-diphosphate <=> Isopentenyl diphosphate. 1-Hydroxy-2-methyl-2-butenyl 4-diphosphate + 2 Reduced ferredoxin + 2 H+ <=> Isopentenyl diphosphate + 2 Oxidized ferredoxin + H2O (R05884, EC 1.17.7.4). Catalysed by 4-hydroxy-3-methylbut-2-en-1-yl diphosphate reductase: U771_04400.
(8) Isopentenyl diphosphate <=> Dimethylallyl diphosphate. Reaction R01123.

Ubiquinone biosynthesis, O2-independent, prokaryotes, chorismate (+ polyprenyl-PP) => ubiquinol (module M00989, partly present)
(1) Chorismate <=> 4-Hydroxybenzoate. Reaction R01302 (U771_31195), as in step 1 of module M00117.
(2) 4-Hydroxybenzoate + all-trans-Polyprenyl diphosphate <=> 4-Hydroxy-3-polyprenylbenzoate. Reaction R05000 (ubiA), as in step 2 of module M00117.
(3) 4-Hydroxy-3-polyprenylbenzoate <=> 2-Polyprenylphenol. Reaction R04985 (U771_30480, U771_27970), as in step 3 of module M00117.
(4) 2-Polyprenylphenol <=> 2-Polyprenyl-6-hydroxyphenol. 2-Polyprenylphenol + Prephenate + Acceptor <=> 2-Polyprenyl-6-hydroxyphenol + Phenylpyruvate + CO2 + Reduced acceptor (R13439, EC 1.97.1.15). Catalysed by 2-(all-trans-polyprenyl)phenol 6-hydroxylase (prephenate) UbiU: U771_13840; 2-(all-trans-polyprenyl)phenol 6-hydroxylase (prephenate) UbiV: U771_13845.
(5) 2-Polyprenyl-6-hydroxyphenol <=> 2-Polyprenyl-6-methoxyphenol. Reaction R08769 (U771_09255), as in step 5 of module M00117.
(6) 2-Polyprenyl-6-methoxyphenol <=> 2-Methoxy-6-all-trans-polyprenyl-1,4-benzoquinol. 2-Polyprenyl-6-methoxyphenol + Prephenate + Acceptor <=> 2-Methoxy-6-all-trans-polyprenyl-1,4-benzoquinol + Phenylpyruvate + CO2 + Reduced acceptor (R13440, EC 1.97.1.15). Catalysed by 2-(all-trans-polyprenyl)phenol 6-hydroxylase (prephenate) UbiU: U771_13840; 2-(all-trans-polyprenyl)phenol 6-hydroxylase (prephenate) UbiV: U771_13845.
(7) 2-Methoxy-6-all-trans-polyprenyl-1,4-benzoquinol <=> 5-Methoxy-2-methyl-3-(all-trans-polyprenyl)benzene-1,4-diol. Reaction R09737 (ubiE), as in step 7 of module M00117.
(8) 5-Methoxy-2-methyl-3-(all-trans-polyprenyl)benzene-1,4-diol <=> 3-Demethylubiquinol. 5-Methoxy-2-methyl-3-(all-trans-polyprenyl)benzene-1,4-diol + Prephenate + Acceptor <=> 3-Demethylubiquinol + Phenylpyruvate + CO2 + Reduced acceptor (R13441, EC 1.97.1.15). Catalysed by 2-(all-trans-polyprenyl)phenol 6-hydroxylase (prephenate) UbiU: U771_13840; 2-(all-trans-polyprenyl)phenol 6-hydroxylase (prephenate) UbiV: U771_13845.
(9) 3-Demethylubiquinol <=> Ubiquinol. Reaction R12657 (U771_09255), as in step 9 of module M00117.

Lysine biosynthesis, DAP aminotransferase pathway, aspartate => lysine (module M00527, partly present)
(1) L-Aspartate <=> 4-Phospho-L-aspartate. Reaction R00480 (U771_24685), as in step 1 of module M00018.
(2) 4-Phospho-L-aspartate <=> L-Aspartate 4-semialdehyde. Reaction R02291 (U771_21945), as in step 2 of module M00018.
(3) L-Aspartate 4-semialdehyde <=> (2S,4S)-4-Hydroxy-2,3,4,5-tetrahydrodipicolinate. L-Aspartate 4-semialdehyde + Pyruvate <=> (2S,4S)-4-Hydroxy-2,3,4,5-tetrahydrodipicolinate + H2O (R10147, EC 4.3.3.7). Catalysed by 4-hydroxy-tetrahydrodipicolinate synthase: U771_08175, U771_08480, U771_18045.
(4) (2S,4S)-4-Hydroxy-2,3,4,5-tetrahydrodipicolinate <=> 2,3,4,5-Tetrahydrodipicolinate. 2,3,4,5-Tetrahydrodipicolinate + NAD+ + H2O <=> (2S,4S)-4-Hydroxy-2,3,4,5-tetrahydrodipicolinate + NADH + H+ (R04198, EC 1.17.1.8). Catalysed by 4-hydroxy-tetrahydrodipicolinate reductase: U771_27175. Alternatively: 2,3,4,5-Tetrahydrodipicolinate + NADP+ + H2O <=> (2S,4S)-4-Hydroxy-2,3,4,5-tetrahydrodipicolinate + NADPH + H+ (R04199, EC 1.17.1.8). Catalysed by 4-hydroxy-tetrahydrodipicolinate reductase: U771_27175.
(5) 2,3,4,5-Tetrahydrodipicolinate <=> LL-2,6-Diaminoheptanedioate. Reaction R07613.
(6) LL-2,6-Diaminoheptanedioate <=> meso-2,6-Diaminoheptanedioate (R02735, EC 5.1.1.7). Catalysed by diaminopimelate epimerase: U771_10930, U771_18965, dapF (U771_30730).
(7) meso-2,6-Diaminoheptanedioate <=> L-Lysine. meso-2,6-Diaminoheptanedioate <=> L-Lysine + CO2 (R00451, EC 4.1.1.20). Catalysed by diaminopimelate decarboxylase: U771_30725.

Glyoxylate cycle (module M00012, partly present)
(1) Acetyl-CoA + Oxaloacetate <=> Citrate. Citrate + CoA <=> Acetyl-CoA + H2O + Oxaloacetate (R00351, EC 2.3.3.1, 2.3.3.5). Catalysed by citrate synthase: gltA (U771_10050); 2-methylcitrate synthase: U771_24080.
